Two-component system - Francisella tularensis subsp. tularensis SCHU S4 NR-28534
KEGG pathway ftq02020
Organism: Francisella tularensis subsp. tularensis SCHU S4 NR-28534 (Prokaryotes > Bacteria > other Gammaproteobacteria > Francisella)
The steps and any description are KEGG's general ones. This genome's genes are matched to them by orthology.
Class: Environmental Information Processing > Signal transduction

Two-component signal transduction systems enable bacteria to sense, respond, and adapt to changes in their environment or in their intracellular state. Each two-component system consists of a sensor protein-histidine kinase (HK) and a response regulator (RR). In the prototypical two-component pathway, the sensor HK phosphorylates its own conserved His residue in response to a signal(s) in the environment. Subsequently, the phosphoryl group of HK is transferred onto a specific Asp residue on the RR. The activated RR can then effect changes in cellular physiology, often by regulating gene expression. Two-component pathways thus often enable cells to sense and respond to stimuli by inducing changes in transcription.

Interactions and regulation (reference wiring, genes placed by orthology)
- Key: -> activation, -| inhibition, => induced expression, =| repressed expression, --- binding, -+- dissociation, ..> indirect effect, -/- lost interaction, ... state change.
- L-Noradrenaline/L-Adrenaline -> RO31_0104 [qseC]
- RO31_0104 [qseC] -> RO31_1830 [qseB] (phosphorylation)
- Potassium cation -> RO31_2064 [kdpD]
- L-Noradrenaline/L-Adrenaline is linked to RO31_0104 [qseC] (relation type not given)

Genes
- RO31_0104: his Kinase A domain protein [K07645; EC 2.7.13.3]
- RO31_1830: transcriptional regulatory, C terminal family protein [K07666]
- RO31_2064: universal stress family protein [K07646; EC 2.7.13.3]
- kdpA (RO31_2067): K+-transporting ATPase, A subunit [K01546]
- kdpB (RO31_2066): K+-transporting ATPase, B subunit [K01547; EC 7.2.2.6]
- RO31_2065: K+-transporting ATPase, c chain family protein [K01548]
- RO31_0001: chromosomal replication initiator protein DnaA [K02313]
- RO31_0625: D-alanyl-D-alanine carboxypeptidase family protein [K07260; EC 3.4.17.14]
- RO31_1053: putative NAD-dependent malic enzyme 2 [K00027; EC 1.1.1.38]
- RO31_0223: glutamine synthetase [K01915; EC 6.3.1.2]
- RO31_1560: dicarboxylate symporter family protein [K11103]
- RO31_1024: prepilin-type N-terminal cleavage/methylation domain protein [K02650]
- RO31_1025: prepilin-type N-terminal cleavage/methylation domain protein [K02650]
- RO31_1026: prepilin-type N-terminal cleavage/methylation domain protein [K02650]
- glsA (RO31_0222): glutaminase A [K01425; EC 3.5.1.2]
- RO31_0101: bacterial Cytochrome Ubiquinol Oxidase family protein [K00425; EC 7.1.1.7]
- RO31_0317: bacterial Cytochrome Ubiquinol Oxidase family protein [K00425; EC 7.1.1.7]
- RO31_0100: cytochrome oxidase subunit II family protein [K00426; EC 7.1.1.7]
- cydB (RO31_0316): cytochrome d ubiquinol oxidase, subunit II [K00426; EC 7.1.1.7]
- RO31_2049: outer membrane efflux family protein [K12340]
- RO31_0724: low molecular weight phosphotyrosine phosphatase family protein [K25307; EC 3.1.3.48]
